Cell Envelope Biosynthesis in Advenella mimigardefordensis DPN7
Subsystem of EMBL GEMs Advenella mimigardefordensis DPN7, a genome-scale metabolic model of Advenella mimigardefordensis DPN7. It holds 113 reactions and 52 genes.
The model file names no subsystems; reactions are grouped by the subsystem or pathway that their identifiers have in BiGG, VMH, KEGG or MetaCyc, so a group may be only a fragment of its pathway.

1. 3-oxoacyl-[acyl-carrier-protein] reductase (n-C4:0) (3OAR40), EC 1.1.1.100
   Acetoacetyl-ACP + H+ + NADPH <=> (3R)-3-Hydroxyacyl-[acyl-carrier protein] + NADP+  (cytosol)
   Genes: WP_025372762.1 or WP_025373107.1 or WP_025373211.1 or WP_025374036.1 or WP_025374587.1 or WP_025374772.1

2. 3-hydroxyacyl-[acyl-carrier-protein] dehydratase (n-C4:0) (3HAD40), EC 4.2.1.58
   (3R)-3-Hydroxyacyl-[acyl-carrier protein] => But-2-enoyl-[acyl-carrier protein] + H2O  (cytosol)
   Genes: WP_025372659.1

3. Enoyl-[acyl-carrier-protein] reductase (NADH) (n-C4:0) (EAR40x), EC 2.3.1.-
   But-2-enoyl-[acyl-carrier protein] + H+ + NADH => Butyryl-ACP (n-C4:0ACP) + NAD+  (cytosol)
   Genes: WP_025371100.1 or WP_025373583.1

4. 3-oxoacyl-[acyl-carrier-protein] synthase (n-C6:0) (3OAS60), EC 2.3.1.86
   Butyryl-ACP (n-C4:0ACP) + H+ + Malonyl-[acyl-carrier protein] => 3-Oxohexanoyl-[acyl-carrier protein] + Acyl carrier protein + CO2  (cytosol)
   Genes: WP_025373106.1 or WP_025373109.1 or WP_025374070.1 or WP_025374108.1 or WP_025374792.1

5. 3-oxoacyl-[acyl-carrier-protein] reductase (n-C6:0) (3OAR60), EC 2.3.1.86
   3-Oxohexanoyl-[acyl-carrier protein] + H+ + NADPH <=> (R)-3-Hydroxyhexanoyl-[acyl-carrier protein] + NADP+  (cytosol)
   Genes: WP_025372762.1 or WP_025373107.1 or WP_025373211.1 or WP_025374036.1 or WP_025374587.1 or WP_025374772.1

6. 3-hydroxyacyl-[acyl-carrier-protein] dehydratase (n-C6:0) (3HAD60), EC 4.2.1.59
   (R)-3-Hydroxyhexanoyl-[acyl-carrier protein] => H2O + Trans-Hex-2-enoyl-[acyl-carrier protein]  (cytosol)
   Genes: WP_025372659.1

7. Enoyl-[acyl-carrier-protein] reductase (NADH) (n-C6:0) (EAR60x), EC 2.3.1.-
   H+ + NADH + Trans-Hex-2-enoyl-[acyl-carrier protein] => Hexanoyl-ACP (n-C6:0ACP) + NAD+  (cytosol)
   Genes: WP_025371100.1 or WP_025373583.1

8. 3-oxoacyl-[acyl-carrier-protein] synthase (n-C8:0) (3OAS80), EC 2.3.1.86
   H+ + Hexanoyl-ACP (n-C6:0ACP) + Malonyl-[acyl-carrier protein] => 3-Oxooctanoyl-[acyl-carrier protein] + Acyl carrier protein + CO2  (cytosol)
   Genes: WP_025373106.1 or WP_025373109.1 or WP_025374070.1 or WP_025374108.1 or WP_025374792.1

9. 3-oxoacyl-[acyl-carrier-protein] reductase (n-C8:0) (3OAR80), EC 2.3.1.86
   3-Oxooctanoyl-[acyl-carrier protein] + H+ + NADPH <=> (R)-3-Hydroxyoctanoyl-[acyl-carrier protein] + NADP+  (cytosol)
   Genes: WP_025372762.1 or WP_025373107.1 or WP_025373211.1 or WP_025374036.1 or WP_025374587.1 or WP_025374772.1

10. 3-hydroxyacyl-[acyl-carrier-protein] dehydratase (n-C8:0) (3HAD80), EC 4.2.1.59
   (R)-3-Hydroxyoctanoyl-[acyl-carrier protein] => H2O + Trans-Oct-2-enoyl-[acyl-carrier protein]  (cytosol)
   Genes: WP_025372659.1

11. Enoyl-[acyl-carrier-protein] reductase (NADH) (n-C8:0) (EAR80x), EC 2.3.1.-
   H+ + NADH + Trans-Oct-2-enoyl-[acyl-carrier protein] => NAD+ + Octanoyl-ACP (n-C8:0ACP)  (cytosol)
   Genes: WP_025371100.1 or WP_025373583.1

12. 3-oxoacyl-[acyl-carrier-protein] synthase (n-C10:0) (3OAS100), EC 2.3.1.86
   H+ + Malonyl-[acyl-carrier protein] + Octanoyl-ACP (n-C8:0ACP) => 3-Oxodecanoyl-[acyl-carrier protein] + Acyl carrier protein + CO2  (cytosol)
   Genes: WP_025373106.1 or WP_025373109.1 or WP_025374070.1 or WP_025374108.1 or WP_025374792.1

13. 3-oxoacyl-[acyl-carrier-protein] reductase (n-C10:0) (3OAR100), EC 2.3.1.86
   3-Oxodecanoyl-[acyl-carrier protein] + H+ + NADPH <=> (R)-3-Hydroxydecanoyl-[acyl-carrier protein] + NADP+  (cytosol)
   Genes: WP_025372762.1 or WP_025373107.1 or WP_025373211.1 or WP_025374036.1 or WP_025374587.1 or WP_025374772.1

14. 3-hydroxyacyl-[acyl-carrier-protein] dehydratase (n-C10:0) (3HAD100), EC 4.2.1.59
   (R)-3-Hydroxydecanoyl-[acyl-carrier protein] => H2O + Trans-Dec-2-enoyl-[acyl-carrier protein]  (cytosol)
   Genes: WP_025372659.1

15. Enoyl-[acyl-carrier-protein] reductase (NADH) (n-C10:0) (EAR100x), EC 2.3.1.-
   H+ + NADH + Trans-Dec-2-enoyl-[acyl-carrier protein] => Decanoyl-ACP (n-C10:0ACP) + NAD+  (cytosol)
   Genes: WP_025371100.1 or WP_025373583.1

16. 3-oxoacyl-[acyl-carrier-protein] synthase (n-C12:0) (3OAS120), EC 2.3.1.86
   Decanoyl-ACP (n-C10:0ACP) + H+ + Malonyl-[acyl-carrier protein] => 3-Oxododecanoyl-[acyl-carrier protein] + Acyl carrier protein + CO2  (cytosol)
   Genes: WP_025373106.1 or WP_025373109.1 or WP_025374070.1 or WP_025374108.1 or WP_025374792.1

17. 3-oxoacyl-[acyl-carrier-protein] reductase (n-C12:0) (3OAR120), EC 2.3.1.86
   3-Oxododecanoyl-[acyl-carrier protein] + H+ + NADPH <=> (R)-3-Hydroxydodecanoyl-[acyl-carrier protein] + NADP+  (cytosol)
   Genes: WP_025372762.1 or WP_025373107.1 or WP_025373211.1 or WP_025374036.1 or WP_025374587.1 or WP_025374772.1

18. 3-hydroxyacyl-[acyl-carrier-protein] dehydratase (n-C12:0) (3HAD120), EC 4.2.1.59
   (R)-3-Hydroxydodecanoyl-[acyl-carrier protein] => H2O + Trans-Dodec-2-enoyl-[acyl-carrier protein]  (cytosol)
   Genes: WP_025372659.1

19. Enoyl-[acyl-carrier-protein] reductase (NADH) (n-C12:0) (EAR120x), EC 2.3.1.-
   H+ + NADH + Trans-Dodec-2-enoyl-[acyl-carrier protein] => Dodecanoyl-ACP (n-C12:0ACP) + NAD+  (cytosol)
   Genes: WP_025371100.1 or WP_025373583.1

20. 3-oxoacyl-[acyl-carrier-protein] synthase (n-C14:0) (3OAS140), EC 2.3.1.86
   Dodecanoyl-ACP (n-C12:0ACP) + H+ + Malonyl-[acyl-carrier protein] => 3-Oxotetradecanoyl-[acyl-carrier protein] + Acyl carrier protein + CO2  (cytosol)
   Genes: WP_025373106.1 or WP_025373109.1 or WP_025374070.1 or WP_025374108.1 or WP_025374792.1

21. 3-oxoacyl-[acyl-carrier-protein] reductase (n-C14:0) (3OAR140), EC 2.3.1.86
   3-Oxotetradecanoyl-[acyl-carrier protein] + H+ + NADPH <=> (R)-3-Hydroxytetradecanoyl-[acyl-carrier protein] + NADP+  (cytosol)
   Genes: WP_025372762.1 or WP_025373107.1 or WP_025373211.1 or WP_025374036.1 or WP_025374587.1 or WP_025374772.1

22. 3-hydroxyacyl-[acyl-carrier-protein] dehydratase (n-C14:0) (3HAD140), EC 4.2.1.59
   (R)-3-Hydroxytetradecanoyl-[acyl-carrier protein] => H2O + Trans-Tetradec-2-enoyl-[acyl-carrier protein]  (cytosol)
   Genes: WP_025372659.1

23. Enoyl-[acyl-carrier-protein] reductase (NADH) (n-C14:0) (EAR140x), EC 2.3.1.-
   H+ + NADH + Trans-Tetradec-2-enoyl-[acyl-carrier protein] => Myristoyl-ACP (n-C14:0ACP) + NAD+  (cytosol)
   Genes: WP_025371100.1 or WP_025373583.1

24. 3-oxoacyl-[acyl-carrier-protein] synthase (n-C16:0) (3OAS160), EC 2.3.1.86
   H+ + Malonyl-[acyl-carrier protein] + Myristoyl-ACP (n-C14:0ACP) => 3-Oxohexadecanoyl-[acyl-carrier protein] + Acyl carrier protein + CO2  (cytosol)
   Genes: WP_025373106.1 or WP_025373109.1 or WP_025374070.1 or WP_025374108.1 or WP_025374792.1

25. 3-oxoacyl-[acyl-carrier-protein] reductase (n-C16:0) (3OAR160), EC 2.3.1.86
   3-Oxohexadecanoyl-[acyl-carrier protein] + H+ + NADPH <=> R-3-hydroxypalmitoyl-[acyl-carrier protein] + NADP+  (cytosol)
   Genes: WP_025372762.1 or WP_025373107.1 or WP_025373211.1 or WP_025374036.1 or WP_025374587.1 or WP_025374772.1

26. 3-hydroxyacyl-[acyl-carrier-protein] dehydratase (n-C16:0) (3HAD160), EC 4.2.1.59
   R-3-hydroxypalmitoyl-[acyl-carrier protein] => H2O + Trans-Hexadec-2-enoyl-[acyl-carrier protein]  (cytosol)
   Genes: WP_025372659.1

27. Enoyl-[acyl-carrier-protein] reductase (NADH) (n-C16:0) (EAR160x), EC 1.3.1.9
   H+ + NADH + Trans-Hexadec-2-enoyl-[acyl-carrier protein] => NAD+ + Palmitoyl-ACP (n-C16:0ACP)  (cytosol)
   Genes: WP_025371100.1 or WP_025373583.1

28. 3-oxoacyl-[acyl-carrier-protein] synthase (n-C18:0) (3OAS180), EC 2.3.1.41
   H+ + Malonyl-[acyl-carrier protein] + Palmitoyl-ACP (n-C16:0ACP) => 3-Oxooctadecanoyl-[acyl-carrier protein] + Acyl carrier protein + CO2  (cytosol)
   Genes: WP_025373106.1 or WP_025373109.1 or WP_025374070.1 or WP_025374108.1 or WP_025374792.1

29. 3-oxoacyl-[acyl-carrier-protein] reductase (n-C18:0) (3OAR180), EC 1.1.1.100
   3-Oxooctadecanoyl-[acyl-carrier protein] + H+ + NADPH <=> (R)-3-Hydroxyoctadecanoyl-[acyl-carrier protein] + NADP+  (cytosol)
   Genes: WP_025372762.1 or WP_025373107.1 or WP_025373211.1 or WP_025374036.1 or WP_025374587.1 or WP_025374772.1

30. 3-hydroxyacyl-[acyl-carrier-protein] dehydratase (n-C18:0) (3HAD180), EC 4.2.1.61
   (R)-3-Hydroxyoctadecanoyl-[acyl-carrier protein] => H2O + Trans-octadec-2-enoyl-[acyl-carrier protein]  (cytosol)
   Genes: WP_025372659.1

31. Enoyl-[acyl-carrier-protein] reductase (NADH) (n-C18:0) (EAR180x), EC 1.3.1.9
   H+ + NADH + Trans-octadec-2-enoyl-[acyl-carrier protein] => NAD+ + Octadecanoyl-ACP (n-C18:0ACP)  (cytosol)
   Genes: WP_025371100.1 or WP_025373583.1

32. Enoyl-[acyl-carrier-protein] reductase (NADPH) (n-C18:0) (EAR180y), EC 1.3.1.10
   H+ + NADPH + Trans-octadec-2-enoyl-[acyl-carrier protein] => NADP+ + Octadecanoyl-ACP (n-C18:0ACP)  (cytosol)
   Genes: WP_025373583.1

33. Acyl-[acyl-carrier-protein] synthetase (n-C14:0) (AACPS1), EC 6.2.1.20
   Acyl carrier protein + ATP + Tetradecanoate (n-C14:0) => AMP + Myristoyl-ACP (n-C14:0ACP) + Diphosphate  (cytosol)
   Genes: WP_025373023.1

34. Acyl-[acyl-carrier-protein] synthetase  (n-C14:1) (AACPS2), EC 6.2.1.20
   Acyl carrier protein + ATP + Tetradecenoate (n-C14:1) => AMP + Diphosphate + Cis-tetradec-7-enoyl-[acyl-carrier protein] (n-C14:1)  (cytosol)
   Genes: WP_025373023.1

35. 3-oxoacyl-[acyl-carrier-protein] synthase (n-C16:1) (3OAS161), EC 2.3.1.41
   H+ + Malonyl-[acyl-carrier protein] + Cis-tetradec-7-enoyl-[acyl-carrier protein] (n-C14:1) => 3-oxo-cis-palm-9-eoyl-[acyl-carrier protein] + Acyl carrier protein + CO2  (cytosol)
   Genes: WP_025373106.1 or WP_025373109.1 or WP_025374070.1 or WP_025374108.1 or WP_025374792.1

36. 3-oxoacyl-[acyl-carrier-protein] reductase (n-C16:1) (3OAR161), EC 1.1.1.100
   3-oxo-cis-palm-9-eoyl-[acyl-carrier protein] + H+ + NADPH => (R)-3-hydroxy-cis-palm-9-eoyl-[acyl-carrier protein] + NADP+  (cytosol)
   Genes: WP_025372762.1 or WP_025373107.1 or WP_025373211.1 or WP_025374036.1 or WP_025374587.1 or WP_025374772.1

37. 3-hydroxyacyl-[acyl-carrier-protein] dehydratase (n-C16:1) (3HAD161), EC 4.2.1.61
   (R)-3-hydroxy-cis-palm-9-eoyl-[acyl-carrier protein] => H2O + Trans-3-cis-9-palmitoleoyl-[acyl-carrier protein]  (cytosol)
   Genes: WP_025372659.1

38. Enoyl-[acyl-carrier-protein] reductase (NADH) (n-C16:1) (EAR161x), EC 1.3.1.9
   H+ + NADH + Trans-3-cis-9-palmitoleoyl-[acyl-carrier protein] => Cis-hexadec-9-enoyl-[acyl-carrier protein] (n-C16:1) + NAD+  (cytosol)
   Genes: WP_025371100.1 or WP_025373583.1

39. 3-oxoacyl-[acyl-carrier-protein] synthase (n-C18:1) (3OAS181), EC 2.3.1.179
   H+ + Cis-hexadec-9-enoyl-[acyl-carrier protein] (n-C16:1) + Malonyl-[acyl-carrier protein] => 3-oxo-cis-vacc-11-enoyl-[acyl-carrier protein] + Acyl carrier protein + CO2  (cytosol)
   Genes: WP_025373106.1 or WP_025373109.1 or WP_025374070.1 or WP_025374108.1 or WP_025374792.1

40. 3-oxoacyl-[acyl-carrier-protein] reductase (n-C18:1) (3OAR181), EC 1.1.1.100
   3-oxo-cis-vacc-11-enoyl-[acyl-carrier protein] + H+ + NADPH => (R)-3-hydroxy-cis-vacc-11-enoyl-[acyl-carrier protein] + NADP+  (cytosol)
   Genes: WP_025372762.1 or WP_025373107.1 or WP_025373211.1 or WP_025374036.1 or WP_025374587.1 or WP_025374772.1

41. 3-hydroxyacyl-[acyl-carrier-protein] dehydratase (n-C18:1) (3HAD181), EC 4.2.1.61
   (R)-3-hydroxy-cis-vacc-11-enoyl-[acyl-carrier protein] => H2O + Trans-3-cis-11-vacceoyl-[acyl-carrier protein]  (cytosol)
   Genes: WP_025372659.1

42. Enoyl-[acyl-carrier-protein] reductase (NADH) (n-C18:1) (EAR181x), EC 1.3.1.9
   H+ + NADH + Trans-3-cis-11-vacceoyl-[acyl-carrier protein] => NAD+ + Cis-octadec-11-enoyl-[acyl-carrier protein] (n-C18:1)  (cytosol)
   Genes: WP_025371100.1 or WP_025373583.1

43. Enoyl-[acyl-carrier-protein] reductase (NADPH) (n-C18:1) (EAR181y), EC 1.3.1.10
   H+ + NADPH + Trans-3-cis-11-vacceoyl-[acyl-carrier protein] => NADP+ + Cis-octadec-11-enoyl-[acyl-carrier protein] (n-C18:1)  (cytosol)
   Genes: WP_025373583.1

44. Acyl-[acyl-carrier-protein] synthetase  (n-C16:0) (AACPS3), EC 6.2.1.20
   Acyl carrier protein + ATP + Hexadecanoate (n-C16:0) => AMP + Palmitoyl-ACP (n-C16:0ACP) + Diphosphate  (cytosol)
   Genes: WP_025373023.1

45. Acyl-[acyl-carrier-protein] synthetase  (n-C16:1) (AACPS4)
   Acyl carrier protein + ATP + Hexadecenoate (n-C16:1) => AMP + Cis-hexadec-9-enoyl-[acyl-carrier protein] (n-C16:1) + Diphosphate  (cytosol)
   Genes: WP_025373023.1

46. Acyl-[acyl-carrier-protein] synthetase  (n-C18:1) (AACPS5)
   Acyl carrier protein + ATP + Octadecenoate (n-C18:1) => AMP + Cis-octadec-11-enoyl-[acyl-carrier protein] (n-C18:1) + Diphosphate  (cytosol)
   Genes: WP_025373023.1

47. Acyl-[acyl-carrier-protein] synthetase  (n-C18:0) (AACPS6), EC 6.2.1.20
   Acyl carrier protein + ATP + Octadecanoate (n-C18:0) => AMP + Octadecanoyl-ACP (n-C18:0ACP) + Diphosphate  (cytosol)
   Genes: WP_025373023.1

48. Acyl-[acyl-carrier-protein] synthetase  (n-C12:0) (AACPS7), EC 6.2.1.
   Acyl carrier protein + ATP + Dodecanoate (n-C12:0) => AMP + Dodecanoyl-ACP (n-C12:0ACP) + Diphosphate  (cytosol)
   Genes: WP_025373023.1

49. Acyl-[acyl-carrier-protein] synthetase  (n-C10:0) (AACPS8), EC 6.2.1.20
   Acyl carrier protein + ATP + Decanoate (n-C10:0) => AMP + Decanoyl-ACP (n-C10:0ACP) + Diphosphate  (cytosol)
   Genes: WP_025373023.1

50. Acyl-[acyl-carrier-protein] synthetase  (n-C8:0) (AACPS9), EC 6.2.1.
   Acyl carrier protein + ATP + Octanoate (n-C8:0) => AMP + Octanoyl-ACP (n-C8:0ACP) + Diphosphate  (cytosol)
   Genes: WP_025373023.1

51. Enoyl-[acyl-carrier-protein] reductase (NADPH) (n-C16:1) (EAR161y), EC 1.3.1.10
   H+ + NADPH + Trans-3-cis-9-palmitoleoyl-[acyl-carrier protein] => Cis-hexadec-9-enoyl-[acyl-carrier protein] (n-C16:1) + NADP+  (cytosol)
   Genes: WP_025373583.1

52. Enoyl-[acyl-carrier-protein] reductase (NADPH) (n-C16:0) (EAR160y), EC 1.3.1.10
   H+ + NADPH + Trans-Hexadec-2-enoyl-[acyl-carrier protein] => NADP+ + Palmitoyl-ACP (n-C16:0ACP)  (cytosol)
   Genes: WP_025373583.1

53. Enoyl-[acyl-carrier-protein] reductase (NADPH) (n-C14:0) (EAR140y), EC 2.3.1.86
   H+ + NADPH + Trans-Tetradec-2-enoyl-[acyl-carrier protein] => Myristoyl-ACP (n-C14:0ACP) + NADP+  (cytosol)
   Genes: WP_025373583.1

54. Enoyl-[acyl-carrier-protein] reductase (NADPH) (n-C12:0) (EAR120y), EC 2.3.1.86
   H+ + NADPH + Trans-Dodec-2-enoyl-[acyl-carrier protein] => Dodecanoyl-ACP (n-C12:0ACP) + NADP+  (cytosol)
   Genes: WP_025373583.1

55. Enoyl-[acyl-carrier-protein] reductase (NADPH) (n-C10:0) (EAR100y), EC 2.3.1.86
   H+ + NADPH + Trans-Dec-2-enoyl-[acyl-carrier protein] => Decanoyl-ACP (n-C10:0ACP) + NADP+  (cytosol)
   Genes: WP_025373583.1

56. Trans-2-decenoyl-ACP isomerase (T2DECAI)
   Trans-Dec-2-enoyl-[acyl-carrier protein] <=> Cis-dec-3-enoyl-[acyl-carrier protein] (n-C10:1)  (cytosol)
   Genes: WP_025372659.1

57. 3-oxoacyl-[acyl-carrier-protein] synthase (n-C12:1) (3OAS121), EC 2.3.1.41
   Cis-dec-3-enoyl-[acyl-carrier protein] (n-C10:1) + H+ + Malonyl-[acyl-carrier protein] => 3-oxo-cis-dodec-5-enoyl-[acyl-carrier protein] + Acyl carrier protein + CO2  (cytosol)
   Genes: WP_025373106.1 or WP_025373109.1 or WP_025374070.1 or WP_025374108.1 or WP_025374792.1

58. 3-oxoacyl-[acyl-carrier-protein] reductase (n-C12:1) (3OAR121), EC 1.1.1.100
   3-oxo-cis-dodec-5-enoyl-[acyl-carrier protein] + H+ + NADPH => (R)-3-hydroxy-cis-dodec-5-enoyl-[acyl-carrier protein] + NADP+  (cytosol)
   Genes: WP_025372762.1 or WP_025373107.1 or WP_025373211.1 or WP_025374036.1 or WP_025374587.1 or WP_025374772.1

59. 3-hydroxyacyl-[acyl-carrier-protein] dehydratase (n-C12:1) (3HAD121), EC 4.2.1.61
   (R)-3-hydroxy-cis-dodec-5-enoyl-[acyl-carrier protein] => H2O + Trans-3-cis-5-dodecenoyl-[acyl-carrier protein]  (cytosol)
   Genes: WP_025372659.1

60. Enoyl-[acyl-carrier-protein] reductase (NADH) (n-C12:1) (EAR121x), EC 1.3.1.9
   H+ + NADH + Trans-3-cis-5-dodecenoyl-[acyl-carrier protein] => Cis-dodec-5-enoyl-[acyl-carrier protein] (n-C12:1) + NAD+  (cytosol)
   Genes: WP_025371100.1 or WP_025373583.1

61. 3-oxoacyl-[acyl-carrier-protein] synthase (n-C14:1) (3OAS141), EC 2.3.1.41
   Cis-dodec-5-enoyl-[acyl-carrier protein] (n-C12:1) + H+ + Malonyl-[acyl-carrier protein] => 3-oxo-cis-myristol-7-eoyl-[acyl-carrier protein] + Acyl carrier protein + CO2  (cytosol)
   Genes: WP_025373106.1 or WP_025373109.1 or WP_025374070.1 or WP_025374108.1 or WP_025374792.1

62. 3-oxoacyl-[acyl-carrier-protein] reductase (n-C14:1) (3OAR141), EC 1.1.1.100
   3-oxo-cis-myristol-7-eoyl-[acyl-carrier protein] + H+ + NADPH => (R)-3-hydroxy-cis-myristol-7-eoyl-[acyl-carrier protein] + NADP+  (cytosol)
   Genes: WP_025372762.1 or WP_025373107.1 or WP_025373211.1 or WP_025374036.1 or WP_025374587.1 or WP_025374772.1

63. 3-hydroxyacyl-[acyl-carrier-protein] dehydratase (n-C14:1) (3HAD141), EC 4.2.1.61
   (R)-3-hydroxy-cis-myristol-7-eoyl-[acyl-carrier protein] => H2O + Trans-3-cis-7-myristoleoyl-[acyl-carrier protein]  (cytosol)
   Genes: WP_025372659.1

64. Enoyl-[acyl-carrier-protein] reductase (NADH) (n-C14:1) (EAR141x), EC 1.3.1.9
   H+ + NADH + Trans-3-cis-7-myristoleoyl-[acyl-carrier protein] => NAD+ + Cis-tetradec-7-enoyl-[acyl-carrier protein] (n-C14:1)  (cytosol)
   Genes: WP_025371100.1 or WP_025373583.1

65. Enoyl-[acyl-carrier-protein] reductase (NADPH) (n-C14:1) (EAR141y), EC 1.3.1.10
   H+ + NADPH + Trans-3-cis-7-myristoleoyl-[acyl-carrier protein] => NADP+ + Cis-tetradec-7-enoyl-[acyl-carrier protein] (n-C14:1)  (cytosol)
   Genes: WP_025373583.1

66. Enoyl-[acyl-carrier-protein] reductase (NADPH) (n-C12:1) (EAR121y), EC 1.3.1.10
   H+ + NADPH + Trans-3-cis-5-dodecenoyl-[acyl-carrier protein] => Cis-dodec-5-enoyl-[acyl-carrier protein] (n-C12:1) + NADP+  (cytosol)
   Genes: WP_025373583.1

67. Enoyl-[acyl-carrier-protein] reductase (NADPH) (n-C8:0) (EAR80y), EC 2.3.1.86
   H+ + NADPH + Trans-Oct-2-enoyl-[acyl-carrier protein] => NADP+ + Octanoyl-ACP (n-C8:0ACP)  (cytosol)
   Genes: WP_025373583.1

68. Enoyl-[acyl-carrier-protein] reductase (NADPH) (n-C6:0) (EAR60y), EC 2.3.1.86
   H+ + NADPH + Trans-Hex-2-enoyl-[acyl-carrier protein] => Hexanoyl-ACP (n-C6:0ACP) + NADP+  (cytosol)
   Genes: WP_025373583.1

69. Enoyl-[acyl-carrier-protein] reductase (NADPH) (n-C4:0) (EAR40y), EC 2.3.1.86
   But-2-enoyl-[acyl-carrier protein] + H+ + NADPH => Butyryl-ACP (n-C4:0ACP) + NADP+  (cytosol)
   Genes: WP_025373583.1

70. D-alanine-D-alanine ligase (reversible) (ALAALAr), EC 6.3.2.4
   2 D-Alanine + ATP <=> ADP + D-Alanyl-D-alanine + H+ + Phosphate  (cytosol)
   Genes: WP_025370711.1 or WP_025371685.1

71. UDP-N-acetylmuramoyl-L-alanyl-D-glutamyl-meso-2,6-diaminopimeloyl-D-alanyl-D-alanine synthetase (UGMDDS), EC 6.3.2.10
   D-Alanyl-D-alanine + ATP + UDP-N-acetylmuramoyl-L-alanyl-D-gamma-glutamyl-meso-2,6-diaminopimelate => ADP + H+ + Phosphate + UDP-N-acetylmuramoyl-L-alanyl-D-glutamyl-meso-2,6-diaminopimeloyl-D-alanyl-D-alanine  (cytosol)

72. Phospho-N-acetylmuramoyl-pentapeptide-transferase (meso-2,6-diaminopimelate) (PAPPT3), EC 2.7.8.13
   Undecaprenyl phosphate + UDP-N-acetylmuramoyl-L-alanyl-D-glutamyl-meso-2,6-diaminopimeloyl-D-alanyl-D-alanine => Undecaprenyl-diphospho-N-acetylmuramoyl-L-alanyl-D-glutamyl-meso-2,6-diaminopimeloyl-D-alanyl-D-alanine + UMP  (cytosol)
   Genes: WP_025371680.1

73. UDP-N-acetylglucosamine-N-acetylmuramyl-(pentapeptide)pyrophosphoryl-undecaprenol N-acetylglucosamine transferase (UAGPT3), EC 2.4.1.227
   UDP-N-acetyl-D-glucosamine + Undecaprenyl-diphospho-N-acetylmuramoyl-L-alanyl-D-glutamyl-meso-2,6-diaminopimeloyl-D-alanyl-D-alanine => H+ + Undecaprenyl-diphospho-N-acetylmuramoyl-(N-acetylglucosamine)-L-ala-D-glu-meso-2,6-diaminopimeloyl-D-ala-D-ala + UDP  (cytosol)
   Genes: WP_025371683.1

74. Fatty-acid-CoA ligase (decanoate transport via vectoral Co-A coupling) (FACOAL100t2pp)
   ATP [cytosol] + CoA [cytosol] + Decanoate (n-C10:0) [periplasm] + H+ [periplasm] => AMP [cytosol] + Decanoyl-CoA (n-C10:0CoA) [cytosol] + H+ [cytosol] + Diphosphate [cytosol]
   Genes: WP_025370805.1 or WP_025370812.1 or WP_025371565.1 or WP_025371840.1 or WP_025372786.1 or WP_025373087.1 or WP_025374616.1

75. Fatty-acid-CoA thioesterase (decanoate) (FACOAE100), EC 3.1.2.2
   Decanoyl-CoA (n-C10:0CoA) + H2O => CoA + Decanoate (n-C10:0) + H+  (cytosol)
   Genes: WP_025371402.1

76. Fatty-acid-CoA ligase (dodecanoate transport via vectoral Co-A coupling) (FACOAL120t2pp)
   ATP [cytosol] + CoA [cytosol] + Dodecanoate (n-C12:0) [periplasm] + H+ [periplasm] => AMP [cytosol] + Dodecanoyl-CoA (n-C12:0CoA) [cytosol] + H+ [cytosol] + Diphosphate [cytosol]
   Genes: WP_025370805.1 or WP_025370812.1 or WP_025371565.1 or WP_025371840.1 or WP_025372786.1 or WP_025373087.1 or WP_025374616.1

77. Fatty-acid-CoA thioesterase (dodecanoate) (FACOAE120), EC 3.1.2.2
   Dodecanoyl-CoA (n-C12:0CoA) + H2O => CoA + Dodecanoate (n-C12:0) + H+  (cytosol)
   Genes: WP_025371402.1

78. Fatty-acid-CoA ligase (tetradecanoate transport via vectoral Co-A coupling) (FACOAL140t2pp)
   ATP [cytosol] + CoA [cytosol] + H+ [periplasm] + Tetradecanoate (n-C14:0) [periplasm] => AMP [cytosol] + H+ [cytosol] + Diphosphate [cytosol] + Tetradecanoyl-CoA (n-C14:0CoA) [cytosol]
   Genes: WP_025370805.1 or WP_025370812.1 or WP_025371565.1 or WP_025371840.1 or WP_025372786.1 or WP_025373087.1 or WP_025374616.1

79. Fatty-acid-CoA thioesterase (tetradecanoate) (FACOAE140), EC 3.1.2.2
   H2O + Tetradecanoyl-CoA (n-C14:0CoA) => CoA + H+ + Tetradecanoate (n-C14:0)  (cytosol)
   Genes: WP_025371402.1 or WP_025374451.1

80. Fatty-acid-CoA ligase (tetradecenoate transport via vectoral Co-A coupling) (FACOAL141t2pp)
   ATP [cytosol] + CoA [cytosol] + H+ [periplasm] + Tetradecenoate (n-C14:1) [periplasm] => AMP [cytosol] + H+ [cytosol] + Diphosphate [cytosol] + Tetradecenoyl-CoA (n-C14:1CoA) [cytosol]
   Genes: WP_025370805.1 or WP_025371565.1 or WP_025371840.1 or WP_025372786.1 or WP_025373087.1

81. Fatty-acid-CoA thioesterase (tetradecenoate) (FACOAE141)
   H2O + Tetradecenoyl-CoA (n-C14:1CoA) => CoA + H+ + Tetradecenoate (n-C14:1)  (cytosol)
   Genes: WP_025371402.1

82. Fatty-acid-CoA ligase (hexadecanoate transport via vectoral Co-A coupling) (FACOAL160t2pp)
   ATP [cytosol] + CoA [cytosol] + H+ [periplasm] + Hexadecanoate (n-C16:0) [periplasm] => AMP [cytosol] + H+ [cytosol] + Palmitoyl-CoA (n-C16:0CoA) [cytosol] + Diphosphate [cytosol]
   Genes: WP_025370805.1 or WP_025370812.1 or WP_025371565.1 or WP_025371840.1 or WP_025372786.1 or WP_025373087.1 or WP_025374616.1

83. Fatty-acid-CoA thioesterase (hexadecanoate) (FACOAE160), EC 3.1.2.22
   H2O + Palmitoyl-CoA (n-C16:0CoA) => CoA + H+ + Hexadecanoate (n-C16:0)  (cytosol)
   Genes: WP_025371402.1 or WP_025374451.1

84. Fatty-acid-CoA ligase (hexadecenoate transport via vectoral Co-A coupling) (FACOAL161t2pp)
   ATP [cytosol] + CoA [cytosol] + H+ [periplasm] + Hexadecenoate (n-C16:1) [periplasm] => AMP [cytosol] + H+ [cytosol] + Hexadecenoyl-CoA (n-C16:1CoA) [cytosol] + Diphosphate [cytosol]
   Genes: WP_025370805.1 or WP_025371565.1 or WP_025371840.1 or WP_025372786.1 or WP_025373087.1

85. Fatty-acid-CoA thioesterase (hexadecenoate) (FACOAE161)
   H2O + Hexadecenoyl-CoA (n-C16:1CoA) => CoA + H+ + Hexadecenoate (n-C16:1)  (cytosol)
   Genes: WP_025371402.1 or WP_025374451.1

86. Fatty-acid-CoA ligase (octadecanoate transport via vectoral Co-A coupling) (FACOAL180t2pp)
   ATP [cytosol] + CoA [cytosol] + H+ [periplasm] + Octadecanoate (n-C18:0) [periplasm] => AMP [cytosol] + H+ [cytosol] + Diphosphate [cytosol] + Stearoyl-CoA (n-C18:0CoA) [cytosol]
   Genes: WP_025370805.1 or WP_025371565.1 or WP_025371840.1 or WP_025372786.1 or WP_025373087.1

87. Fatty-acid-CoA thioesterase (octadecanoate) (FACOAE180), EC 3.1.2.2
   H2O + Stearoyl-CoA (n-C18:0CoA) => CoA + H+ + Octadecanoate (n-C18:0)  (cytosol)
   Genes: WP_025371402.1

88. Fatty-acid-CoA ligase (octadecenoate transport via vectoral Co-A coupling) (FACOAL181t2pp)
   ATP [cytosol] + CoA [cytosol] + H+ [periplasm] + Octadecenoate (n-C18:1) [periplasm] => AMP [cytosol] + H+ [cytosol] + Octadecenoyl-CoA (n-C18:1CoA) [cytosol] + Diphosphate [cytosol]
   Genes: WP_025370805.1 or WP_025371565.1 or WP_025371840.1 or WP_025372786.1 or WP_025373087.1

89. Fatty-acid-CoA thioesterase (octadecenoate) (FACOAE181)
   H2O + Octadecenoyl-CoA (n-C18:1CoA) => CoA + H+ + Octadecenoate (n-C18:1)  (cytosol)
   Genes: WP_025371402.1

90. Fatty-acid-CoA ligase (hexanoate transport via vectoral Co-A coupling) (FACOAL60t2pp)
   ATP [cytosol] + CoA [cytosol] + H+ [periplasm] + Hexanoate (n-C6:0) [periplasm] => AMP [cytosol] + H+ [cytosol] + Hexanoyl-CoA (n-C6:0CoA) [cytosol] + Diphosphate [cytosol]
   Genes: WP_025370805.1 or WP_025370812.1 or WP_025371565.1 or WP_025371840.1 or WP_025372786.1 or WP_025373087.1 or WP_025374616.1

91. Fatty-acid-CoA thioesterase (hexanoate) (FACOAE60)
   H2O + Hexanoyl-CoA (n-C6:0CoA) => CoA + H+ + Hexanoate (n-C6:0)  (cytosol)
   Genes: WP_025371402.1

92. Fatty-acid-CoA ligase (octanoate transport via vectoral Co-A coupling) (FACOAL80t2pp)
   ATP [cytosol] + CoA [cytosol] + H+ [periplasm] + Octanoate (n-C8:0) [periplasm] => AMP [cytosol] + H+ [cytosol] + Octanoyl-CoA (n-C8:0CoA) [cytosol] + Diphosphate [cytosol]
   Genes: WP_025370805.1 or WP_025370812.1 or WP_025371565.1 or WP_025371840.1 or WP_025372786.1 or WP_025373087.1 or WP_025374616.1

93. Fatty-acid-CoA thioesterase (octanoate) (FACOAE80)
   H2O + Octanoyl-CoA (n-C8:0CoA) => CoA + H+ + Octanoate (n-C8:0)  (cytosol)
   Genes: WP_025371402.1

94. Glucosamine-1-phosphate N-acetyltransferase (G1PACT), EC 2.3.1.157
   Acetyl-CoA + D-Glucosamine 1-phosphate => N-Acetyl-D-glucosamine 1-phosphate + CoA + H+  (cytosol)
   Genes: WP_025371158.1

95. UDP-N-acetylglucosamine diphosphorylase (UAGDP), EC 2.7.7.23
   N-Acetyl-D-glucosamine 1-phosphate + H+ + UTP => Diphosphate + UDP-N-acetyl-D-glucosamine  (cytosol)
   Genes: WP_025371158.1

96. UDP-N-acetylglucosamine 1-carboxyvinyltransferase (UAGCVT), EC 2.5.1.7
   Phosphoenolpyruvate + UDP-N-acetyl-D-glucosamine => Phosphate + UDP-N-acetyl-3-O-(1-carboxyvinyl)-D-glucosamine  (cytosol)
   Genes: WP_025371191.1

97. UDP-N-acetylenolpyruvoylglucosamine reductase (UAPGR), EC 1.3.1.98
   H+ + NADPH + UDP-N-acetyl-3-O-(1-carboxyvinyl)-D-glucosamine => NADP+ + UDP-N-acetylmuramate  (cytosol)
   Genes: WP_025371871.1

98. UDP-N-acetylmuramoyl-L-alanine synthetase (UAMAS), EC 6.3.2.8
   L-Alanine + ATP + UDP-N-acetylmuramate => ADP + H+ + Phosphate + UDP-N-acetylmuramoyl-L-alanine  (cytosol)
   Genes: WP_025371684.1

99. UDP-N-acetylmuramoyl-L-alanyl-D-glutamate synthetase (UAMAGS), EC 6.3.2.9
   ATP + D-Glutamate + UDP-N-acetylmuramoyl-L-alanine => ADP + H+ + Phosphate + UDP-N-acetylmuramoyl-L-alanyl-D-glutamate  (cytosol)
   Genes: WP_025371681.1

100. UDP-N-acetylmuramoyl-L-alanyl-D-glutamyl-meso-2,6-diaminopimelate synthetase (UAAGDS), EC 6.3.2.13
   Meso-2,6-Diaminoheptanedioate + ATP + UDP-N-acetylmuramoyl-L-alanyl-D-glutamate => ADP + H+ + Phosphate + UDP-N-acetylmuramoyl-L-alanyl-D-gamma-glutamyl-meso-2,6-diaminopimelate  (cytosol)
   Genes: WP_025371679.1

101. Glucose-1-phosphate thymidylyltransferase (G1PTT), EC 2.7.7.24
   DTTP + D-Glucose 1-phosphate + H+ => DTDPglucose + Diphosphate  (cytosol)
   Genes: WP_025371395.1

102. DTDPglucose 4,6-dehydratase (TDPGDH), EC 4.2.1.46
   DTDPglucose => DTDP-4-dehydro-6-deoxy-D-glucose + H2O  (cytosol)
   Genes: WP_025371393.1 or WP_025371396.1 or WP_025374201.1 or WP_025374636.1

103. DTDP-4-dehydrorhamnose 3,5-epimerase (TDPDRE), EC 5.1.3.13
   DTDP-4-dehydro-6-deoxy-D-glucose => DTDP-4-dehydro-6-deoxy-L-mannose  (cytosol)
   Genes: WP_025374635.1

104. DTDP-4-dehydrorhamnose reductase (TDPDRR), EC 1.1.1.133
   DTDP-4-dehydro-6-deoxy-L-mannose + H+ + NADPH => DTDP-L-rhamnose + NADP+  (cytosol)
   Genes: WP_025373010.1

105. UTP-glucose-1-phosphate uridylyltransferase (irreversible) (GALUi), EC 2.7.7.9
   D-Glucose 1-phosphate + H+ + UTP => Diphosphate + UDPglucose  (cytosol)
   Genes: WP_025374634.1

106. UDPglucose 6-dehydrogenase (UDPGD), EC 1.1.1.22
   H2O + 2 NAD+ + UDPglucose => 3 H+ + 2 NADH + UDP-D-glucuronate  (cytosol)

107. Glutamine-fructose-6-phosphate transaminase (GF6PTA), EC 2.6.1.16
   D-Fructose 6-phosphate + L-Glutamine => D-Glucosamine 6-phosphate + L-Glutamate  (cytosol)
   Genes: WP_025371153.1 or WP_052342334.1

108. Phosphoglucosamine mutase (PGAMT), EC 5.4.2.10
   D-Glucosamine 1-phosphate <=> D-Glucosamine 6-phosphate  (cytosol)
   Genes: WP_025373316.1

109. Myo-inositol 1-phosphatase (MI1PP), EC 3.1.3.25
   H2O + 1D-myo-Inositol 1-phosphate => Myo-Inositol + Phosphate  (cytosol)
   Genes: WP_025371694.1 or WP_025371965.1

110. Undecaprenyl-diphosphatase (UDCPDP)
   H2O + Undecaprenyl diphosphate => H+ + Phosphate + Undecaprenyl phosphate  (cytosol)
   Genes: WP_042070049.1

111. Undecaprenyl phosphate 4-amino-4-deoxy L-arabinose synthase (UPLA4NT)
   Undecaprenyl phosphate + Uridine 5''-diphospho-{beta}-4-deoxy-4-amino-L-arabinose => Undecaprenyl phosphate-4-amino-4-deoxy-L-arabinose + UDP  (cytosol)
   Genes: WP_025374423.1

112. GDP-mannose phyrophosphatase (GDPMNP), EC 3.6.1.21
   GDP-D-mannose + H2O => GMP + 2 H+ + D-Mannose 1-phosphate  (cytosol)

113. Mannose-1-phosphate guanylyltransferase (GDP) (MAN1PT2), EC 2.7.7.22
   GDP + H+ + D-Mannose 1-phosphate => GDP-D-mannose + Phosphate  (cytosol)
   Genes: WP_025371391.1 or WP_025372177.1 or WP_025373391.1